One subsystem of AGORA2 Enterococcus faecalis B2670, a genome-scale metabolic model of Enterococcus faecalis B2670, version 2.01: 6 reactions and 7 genes.

reaction | equation | compartment | EC | gene rule | PMID
Ferroxidase | 4 Fe2+ + 4 H+ + O2 → 4 Fe3+ + 2 H2O | cytosol | 1.16.3.1 | SOG_RS05655 or SOG_RS18130 | -
GTP diphosphokinase | ATP + GTP → AMP + Guanosine 3-diphosphate 5-triphosphate + H+ | cytosol | 2.7.6.5 | SOG_RS12250 or SOG_RS15170 | -
5-Nucleotidase (dTMP) | H2O + NMN → phosphate + N-Ribosylnicotinamide | cytosol | 3.1.3.35, 3.1.3.5, 3.1.3.89 | SOG_RS04505 | -
pyrimidine phosphatase | 5-Amino-6-(5-phosphoribitylamino)uracil + H2O → 4-(1-D-Ribitylamino)-5-aminouracil + phosphate | cytosol | 3.1.3.- | 1157387.3.997.peg | -
Riboflavin Kinase | ATP + Riboflavin → ADP + FMN + H+ | cytosol | 2.7.1.26 | 1157387.3.1240_17_19.peg | -
FMN Adenylyltransferase | ATP + FMN + H+ → FAD + Diphosphate | cytosol | 2.7.7.2 | 1157387.3.1240_17_19.peg | -

Genes: SOG_RS05655, SOG_RS18130, 1157387.3.1240_17_19.peg, SOG_RS12250, SOG_RS15170, SOG_RS04505, 1157387.3.997.peg

Subsystem: Vitamin B2 metabolism